# Nitrogen cycle - Alicycliphilus denitrificans K601
KEGG pathway adk01310
Organism: Alicycliphilus denitrificans K601 (Prokaryotes > Bacteria > Betaproteobacteria > Alicycliphilus)
Genes are placed on KEGG's reference pathway by orthology. The organism may not use every step.
Only part of this genome's gene assignments is listed here.
Class: Pathway map

[Assimilatory nitrate reduction, nitrate => ammonia (module M00531, complete in this genome)]
1) Nitrate => Nitrite. Nitrite + Acceptor + H2O <=> Nitrate + Reduced acceptor (R00798, EC 1.7.99.-). Catalysed by nitrate reductase / nitrite oxidoreductase, alpha subunit: Alide2_0465; nitrate reductase / nitrite oxidoreductase, beta subunit: Alide2_0466; nitrate reductase gamma subunit: Alide2_0468.
2) Nitrite => Ammonia. Ammonia + 3 NAD+ + 2 H2O <=> Nitrite + 3 NADH + 3 H+ (R00787, EC 1.7.1.4). Catalysed by nitrite reductase [NAD(P)H] small subunit: Alide2_2586; nitrite reductase [NAD(P)H] large subunit: Alide2_2585. Alternatively: Ammonia + 3 NADP+ + 2 H2O <=> Nitrite + 3 NADPH + 3 H+ (R00789, EC 1.7.1.4). Catalysed by nitrite reductase [NAD(P)H] small subunit: Alide2_2586; nitrite reductase [NAD(P)H] large subunit: Alide2_2585.

[Denitrification, nitrate => nitrogen (module M00529, partly present)]
1) Nitrate => Nitrite. Reaction R00798 (Alide2_0465, Alide2_0466, Alide2_0468), as in step 1 of module M00531.
2) Nitrite => Nitric oxide. Nitric oxide + H2O + Ferricytochrome c <=> Nitrite + Ferrocytochrome c + H+ (R00783, EC 1.7.2.1). Catalysed by nitrite reductase (NO-forming) / hydroxylamine reductase: Alide2_2351. Alternatively: Nitric oxide + H2O + Oxidized azurin <=> Nitrite + Reduced azurin + H+ (R00785, EC 1.7.2.1). Catalysed by nitrite reductase (NO-forming) / hydroxylamine reductase: Alide2_2351.
3) Nitric oxide => Nitrous oxide. 2 Nitric oxide + 2 Ferrocytochrome c + 2 H+ <=> Nitrous oxide + 2 Ferricytochrome c + H2O (R00294, EC 1.7.2.5). Catalysed by nitric oxide reductase subunit B: Alide2_0119.
4) Nitrous oxide => Nitrogen. Nitrogen + 2 Ferricytochrome c + H2O <=> Nitrous oxide + 2 Ferrocytochrome c + 2 H+ (R02804, EC 1.7.2.4). Catalysed by nitrous-oxide reductase: Alide2_1370.

[Further reactions]
Nitrate => Nitrite. Nitrate + Hydroquinone <=> Nitrite + Quinone + H2O (R09497, EC 1.7.5.1). Catalysed by nitrate reductase / nitrite oxidoreductase, alpha subunit: Alide2_0465; nitrate reductase / nitrite oxidoreductase, beta subunit: Alide2_0466; nitrate reductase gamma subunit: Alide2_0468.

[Modules complete in this genome]
Assimilatory nitrate reduction, nitrate => ammonia (M00531)
